One subsystem of AGORA2 Escherichia coli KTE125, a genome-scale metabolic model of Escherichia coli KTE125, version 2.01: 8 reactions and 18 genes.

1. 3, 4-Dihydroxyphenylethyleneglycol:NAD+ Oxidoreductase, EC 1.1.1.1
   3,4-Dihydroxymandelaldehyde + H+ + NADH ⇌ 3,4-Dihydroxyphenylethyleneglycol + NAD+  (cytosol)
   Genes: WP_001058802.1 or WIO_RS04515 or WIO_RS15750 or WIO_RS17300 or WIO_RS04095 or WIO_RS00670 or WP_000855625.1

2. Arogenate dehydrogenase (NAD+), EC 1.3.1.43
   L-Arogenate + NAD+ ⇌ CO2 + NADH + L-tyrosine  (cytosol)
   Genes: 1169382.3.2935_10_23.peg

3. 2-iminoacetate synthase
   S-Adenosyl-L-methionine + NADPH + L-tyrosine ⇌ 5-Deoxyadenosine + H+ + Iminoglycine + L-methionine + NADP+ + p-Cresol  (cytosol)
   Genes: 1169382.3.4399.peg

4. Tyrosine Transaminase, EC 2.6.1.1, 2.6.1.5, 2.6.1.57, 2.6.1.9
   2-Oxoglutarate + L-tyrosine ⇌ 3-(4-hydroxyphenyl)pyruvate + L-glutamate  (cytosol)
   Genes: 1169382.3.1038_21.peg or 1169382.3.1617_21.peg or 1169382.3.2373_20.peg or 1169382.3.2978_21.peg or 1169382.3.4472_16.peg

5. 4-Hydroxyphenylpyruvate:oxygen oxidoreductase (decarboxylating)
   2 3-(4-hydroxyphenyl)pyruvate + O2 → 2 4-hydroxyphenylacetate + 2 CO2  (cytosol)
   Genes: WP_000815339.1

6. 3-Maleylpyruvate cis-trans-isomerase
   Maleylpyruvate ⇌ 3-Fumarylpyruvate  (cytosol)
   Genes: WP_001615071.1 or WP_000861334.1

7. prephenate dehydrogenase, EC 1.3.1.12
   NAD+ + Prephenate → 3-(4-hydroxyphenyl)pyruvate + CO2 + NADH  (cytosol)
   Genes: 1169382.3.2935_10_23.peg

8. PrephenateNADP+ oxidoreductase(decarboxylating), EC 1.3.1.13
   NADP+ + Prephenate → 3-(4-hydroxyphenyl)pyruvate + CO2 + NADPH  (cytosol)
   Genes: WIO_RS09550

Subsystem: Tyrosine metabolism